Reactions with no subsystem in Sutterella wadsworthensis 2_1_59BFAA (part 8 of 11)
Subsystem of communityA_742823_3_modelXA_1297617_3_model (LuisSoares/MMinte), a genome-scale metabolic model of Sutterella wadsworthensis 2_1_59BFAA. It holds 1970 reactions and 1198 genes.

1226. D Ribose 1 5 phosphomutase
   Ribose 1 phosphate ⇌ ribose 5 phosphate  (cytosol_0)
   Genes: (fig|1297617.3.peg.2429) or (fig|1297617.3.peg.97)

1227. Deoxyinosine orthophosphate ribosyltransferase
   Phosphate + Deoxyinosine ⇌ HYXN + deoxyribose 1 phosphate  (cytosol_0)
   Genes: fig|1297617.3.peg.903

1228. Guanylate kinase
   H + dATP + GMP ⇌ GDP + dADP  (cytosol_0)
   Genes: fig|1297617.3.peg.617

1229. dATP cytidine 5 phosphotransferase
   dATP + Cytidine ⇌ CMP + H + dADP  (cytosol_0)
   Genes: fig|1297617.3.peg.1244

1230. ATP dAMP phosphotransferase
   ATP + H + dAMP ⇌ ADP + dADP  (cytosol_0)
   Genes: fig|1297617.3.peg.772

1231. R05223
   alpha Ribazole + Adenosylcobinamide GDP ⇌ H + GMP + Calomide  (cytosol_0)
   Genes: fig|1297617.3.peg.1136

1232. ATP GMP phosphotransferase
   ATP + H + GMP ⇌ ADP + GDP  (cytosol_0)
   Genes: (fig|1297617.3.peg.617) or (fig|1297617.3.peg.617)

1233. Nicotinate nucleotide pyrophosphate phosphoribosyltransferase carboxylating
   H + PRPP + Quinolinate → CO2 + PPi + Nicotinate ribonucleotide  (cytosol_0)
   Genes: (fig|1297617.3.peg.1542) or (fig|1297617.3.peg.1760)

1234. Nicotinate D ribonucleotide phosphohydrolase
   H2O + Nicotinate ribonucleotide → Phosphate + Nicotinate D ribonucleoside  (cytosol_0)
   Genes: (fig|1297617.3.peg.2229) or (fig|1297617.3.peg.2230) or (fig|1297617.3.peg.742)

1235. ATP nicotinamide nucleotide adenylyltransferase
   ATP + Nicotinate ribonucleotide ⇌ PPi + Deamido NAD  (cytosol_0)
   Genes: (fig|1297617.3.peg.1471) or (fig|1297617.3.peg.2172) or (fig|1297617.3.peg.1471)

1236. deamido NAD ammonia ligase AMP forming
   ATP + NH3 + Deamido NAD → NAD + PPi + AMP + 2 H  (cytosol_0)
   Genes: fig|1297617.3.peg.1226

1237. N 5 Phospho D ribosylanthranilate pyrophosphate phosphoribosyl transferase
   Anthranilate + PRPP → PPi + H + N 5 phosphoribosyl anthranilate  (cytosol_0)
   Genes: fig|1297617.3.peg.3220

1238. N 5 Phospho beta D ribosylanthranilate ketol isomerase
   N 5 phosphoribosyl anthranilate ⇌ 1 2 carboxyphenylamino 1 deoxyribulose 5 phosphate  (cytosol_0)
   Genes: fig|1297617.3.peg.3218

1239. 1 2 Carboxyphenylamino 1 deoxy D ribulose 5 phosphate carboxy lyasecyclizing
   H + 1 2 carboxyphenylamino 1 deoxyribulose 5 phosphate → H2O + CO2 + Indoleglycerol phosphate  (cytosol_0)
   Genes: fig|1297617.3.peg.3219

1240. 1S 2R 1 C indol 3 ylglycerol 3 phosphate D glyceraldehyde 3 phosphate lyase
   Indoleglycerol phosphate ⇌ Glyceraldehyde3 phosphate + indol  (cytosol_0)
   Genes: ((fig|1297617.3.peg.3216) and (fig|1297617.3.peg.3217)) or (fig|1297617.3.peg.1153)

1241. D glyceraldehyde 3 phosphate NAD oxidoreductase phosphorylating
   NAD + Phosphate + Glyceraldehyde3 phosphate ⇌ NADH + H + 1 3 Bisphospho D glycerate  (cytosol_0)
   Genes: fig|1297617.3.peg.923

1242. ATP 3 phospho D glycerate 1 phosphotransferase
   ATP + 3 Phosphoglycerate ⇌ ADP + 1 3 Bisphospho D glycerate  (cytosol_0)
   Genes: fig|1297617.3.peg.430

1243. 3 phospho D glyceroyl phosphate alpha D glucose 1 phosphate 6 phosphotransferase
   H + Glucose 1 phosphate + 1 3 Bisphospho D glycerate ⇌ 3 Phosphoglycerate + alpha D glucose 1 6 biphosphate  (cytosol_0)
   Genes: (fig|1297617.3.peg.427) or (fig|1297617.3.peg.426)

1244. ATP R glycerate 3 phosphotransferase
   ATP + Glycerate ⇌ ADP + H + 3 Phosphoglycerate  (cytosol_0)
   Genes: fig|1297617.3.peg.2783

1245. 2 Phospho D glycerate 2 3 phosphomutase
   2 Phospho D glycerate ⇌ 3 Phosphoglycerate  (cytosol_0)
   Genes: fig|1297617.3.peg.1219

1246. 3 Phospho D glycerate NAD 2 oxidoreductase
   NAD + 3 Phosphoglycerate ⇌ NADH + H + 3 Phosphonooxypyruvate  (cytosol_0)
   Genes: (fig|1297617.3.peg.43) or (fig|1297617.3.peg.2713) or (fig|1297617.3.peg.920)

1247. D Glucose 1 phosphate D glucose 1 phosphate 6 phosphotransferase
   2 H + 2 Glucose 1 phosphate ⇌ D Glucose + alpha D glucose 1 6 biphosphate  (cytosol_0)
   Genes: (fig|1297617.3.peg.2435) or (fig|1297617.3.peg.2618) or (fig|1297617.3.peg.1769)

1248. Amylomaltase maltotetraose
   Maltose + Maltotetraose ⇌ D Glucose + Maltopentaose  (cytosol_0)
   Genes: fig|1297617.3.peg.980

1249. sucrose sucrose 1 beta D fructosyltransferase
   2 Sucrose ⇌ D Glucose + 1F beta D Fructosylsucrose  (cytosol_0)
   Genes: fig|1297617.3.peg.2485

1250. D Glucose 1 phosphate D glucose 1 phosphate 6 phosphotransferase
   2 H + 2 Glucose 1 phosphate ⇌ D Glucose + D glucose 1 6 biphosphate  (cytosol_0)
   Genes: (fig|1297617.3.peg.2435) or (fig|1297617.3.peg.2618) or (fig|1297617.3.peg.1769)

1251. Amylomaltase maltopentaose
   Maltose + Maltopentaose ⇌ D Glucose + Maltohexaose  (cytosol_0)
   Genes: fig|1297617.3.peg.980

1252. Amylomaltase maltotriose
   Maltose + Amylotriose ⇌ D Glucose + Maltotetraose  (cytosol_0)
   Genes: fig|1297617.3.peg.980

1253. D glucose aldose ketose isomerase
   D Glucose ⇌ D Fructose  (cytosol_0)
   Genes: fig|1297617.3.peg.1

1254. ATP D fructose 6 phosphotransferase
   ATP + D Fructose ⇌ ADP + H + D fructose 6 phosphate  (cytosol_0)
   Genes: fig|1297617.3.peg.2897

1255. ATP D fructose 6 phosphate 1 phosphotransferase
   ATP + D fructose 6 phosphate ⇌ ADP + H + D fructose 1 6 bisphosphate  (cytosol_0)
   Genes: (fig|1297617.3.peg.427) or (fig|1297617.3.peg.426)

1256. ATP D fructose 1 phosphate 6 phosphotransferase
   ATP + D fructose 1 phosphate ⇌ ADP + H + D fructose 1 6 bisphosphate  (cytosol_0)
   Genes: fig|1297617.3.peg.2321

1257. D Fructose 1 6 bisphosphate 1 phosphohydrolase
   H2O + D fructose 1 6 bisphosphate → Phosphate + D fructose 6 phosphate  (cytosol_0)
   Genes: fig|1297617.3.peg.953

1258. beta D Glucose 6 phosphate ketol isomerase
   beta D Glucose 6 phosphate ⇌ D fructose 6 phosphate  (cytosol_0)
   Genes: fig|1297617.3.peg.1

1259. ADP D fructose 6 phosphate 1 phosphotransferase
   ADP + D fructose 6 phosphate ⇌ AMP + 2 H + D fructose 1 6 bisphosphate  (cytosol_0)
   Genes: (fig|1297617.3.peg.3014) or (fig|1297617.3.peg.2871)

1260. D fructose 1 6 bisphosphate D glyceraldehyde 3 phosphate lyase glycerone phosphate forming
   D fructose 1 6 bisphosphate ⇌ Glycerone phosphate + Glyceraldehyde3 phosphate  (cytosol_0)
   Genes: fig|1297617.3.peg.428

1261. sn Glycerol 3 phosphate NADP 2 oxidoreductase
   NADP + Glycerol 3 phosphate ⇌ NADPH + H + Glycerone phosphate  (cytosol_0)
   Genes: (fig|1297617.3.peg.1199) or (fig|1297617.3.peg.1199)

1262. sn glycerol 3 phosphate ubiquinone oxidoreductase
   Glycerol 3 phosphate + Q ⇌ Glycerone phosphate + QH2  (cytosol_0)
   Genes: fig|1297617.3.peg.3284

1263. D glyceraldehyde 3 phosphate aldose ketose isomerase
   Glyceraldehyde3 phosphate ⇌ Glycerone phosphate  (cytosol_0)
   Genes: (fig|1297617.3.peg.3030) or (fig|1297617.3.peg.429)

1264. Sedoheptulose 1 7 bisphosphate D glyceraldehyde 3 phosphate lyase
   Sedoheptulose 1 7 bisphosphate ⇌ Glycerone phosphate + D Erythrose4 phosphate  (cytosol_0)
   Genes: fig|1297617.3.peg.428

1265. glycerone phosphate phosphate lyase methylglyoxal forming
   Glycerone phosphate → Phosphate + 2 Oxopropanal  (cytosol_0)
   Genes: fig|1297617.3.peg.1557

1266. S Lactoylglutathione methylglyoxal lyase isomerizing
   R S Lactoylglutathione ⇌ GSH + 2 Oxopropanal  (cytosol_0)
   Genes: fig|1297617.3.peg.279

1267. gamma L glutamyl L cysteinyl glycine spermidine amidase
   H2O + Glutathionylspermidine ⇌ GSH + Spermidine  (cytosol_0)
   Genes: fig|1297617.3.peg.2607

1268. CoA glutathione NADP oxidoreductase disulfide forming
   NADP + CoA + GSH ⇌ NADPH + CoA glutathione  (cytosol_0)
   Genes: fig|1297617.3.peg.2532

1269. Thiosulfate thiol sulfurtransferase
   2 GSH + H2S2O3 ⇌ H + Sulfite + Oxidized glutathione + H2S  (cytosol_0)
   Genes: (fig|1297617.3.peg.626) or (fig|1297617.3.peg.466) or (fig|1297617.3.peg.2193) or (fig|1297617.3.peg.1862)

1270. O3 acetyl L serine hydrogen sulfide 2 amino 2 carboxyethyltransferase
   H2S + O Acetyl L serine → Acetate + L Cysteine  (cytosol_0)
   Genes: (fig|1297617.3.peg.1526) or (fig|1297617.3.peg.1867)

1271. 4 Phosphopantothenate L cysteine ligase
   ATP + L Cysteine + 4 phosphopantothenate → PPi + AMP + 2 H + R 4 Phosphopantothenoyl L cysteine  (cytosol_0)
   Genes: fig|1297617.3.peg.166

1272. L Cysteine hydrogen sulfide lyase deaminating pyruvate forming
   H2O + L Cysteine → NH3 + Pyruvate + H + H2S  (cytosol_0)
   Genes: fig|1297617.3.peg.2301

1273. N2 D 1 carboxylethyl L lysine NADP oxidoreductase L lysine forming
   H2O + NADP + Lysopine ⇌ NADPH + Pyruvate + L Lysine + H  (cytosol_0)
   Genes: fig|1297617.3.peg.559

1274. L Lysine 2 3 aminomutase
   L Lysine ⇌ L beta Lysine  (cytosol_0)
   Genes: fig|1297617.3.peg.97

1275. 3S 3 6 Diaminohexanoate 5 6 aminomutase
   L beta Lysine ⇌ 3S 5S 3 5 Diaminocaproate  (cytosol_0)
   Genes: (fig|1297617.3.peg.95) or (fig|1297617.3.peg.96)

1276. N6 D Biotinyl L lysine amidohydrolase
   H2O + Biocytin ⇌ L Lysine + BIOT  (cytosol_0)
   Genes: (fig|1297617.3.peg.1502) or (fig|1297617.3.peg.3311)

1277. meso 2 6 diaminoheptanedioate carboxy lyase L lysine forming
   H + meso 2 6 Diaminopimelate ⇌ CO2 + L Lysine  (cytosol_0)
   Genes: (fig|1297617.3.peg.2947) or (fig|1297617.3.peg.2606)

1278. Biotin amide amidohydrolase
   H2O + Biotin amide ⇌ NH3 + BIOT  (cytosol_0)
   Genes: (fig|1297617.3.peg.1502) or (fig|1297617.3.peg.3311)

1279. O4 succinyl L homoserine hydrogen sulfide S 3 amino 3 carboxypropyltransferase
   H2S + O Succinyl L homoserine → Succinate + Homocysteine  (cytosol_0)
   Genes: (fig|1297617.3.peg.2980) or (fig|1297617.3.peg.1323)

1280. O acetyl L homoserine hydrogen sulfide S 3 amino 3 carboxypropyltransferase
   H2S + O Acetyl L homoserine → Acetate + Homocysteine  (cytosol_0)
   Genes: (fig|1297617.3.peg.2980) or (fig|1297617.3.peg.1323)

1281. D Fructose 1 phosphate D glyceraldehyde 3 phosphate lyase
   D fructose 1 phosphate ⇌ Glycerone phosphate + D Glyceraldehyde  (cytosol_0)
   Genes: fig|1297617.3.peg.428

1282. sn Glycerol 3 phosphate NAD 2 oxidoreductase
   NAD + Glycerol 3 phosphate ⇌ NADH + H + Glycerone phosphate  (cytosol_0)
   Genes: (fig|1297617.3.peg.1199) or (fig|1297617.3.peg.1199)

1283. Acyl CoA glycerone phosphate O acyltransferase
   Glycerone phosphate + Acyl CoA ⇌ CoA + Acylglycerone phosphate  (cytosol_0)
   Genes: fig|1297617.3.peg.699

1284. sn Glycerol 3 phosphate acceptor 2 oxidoreductase
   FAD + H + Glycerol 3 phosphate ⇌ Glycerone phosphate + FADH2  (cytosol_0)
   Genes: fig|1297617.3.peg.3284

1285. sn glycerol 3 phosphate quinone oxidoreductase
   Glycerol 3 phosphate + Chinone ⇌ Glycerone phosphate + Quinol  (cytosol_0)
   Genes: fig|1297617.3.peg.3284

1286. Glycerone phosphate phosphohydrolase
   H2O + Glycerone phosphate → Phosphate + Glycerone  (cytosol_0)
   Genes: fig|1297617.3.peg.1450

1287. glycerol NAD 2 oxidoreductase
   NAD + Glycerol ⇌ NADH + H + Glycerone  (cytosol_0)
   Genes: (fig|1297617.3.peg.3022) or (fig|1297617.3.peg.3022)

1288. ATP glycerone phosphotransferase
   ATP + Glycerone ⇌ ADP + H + Glycerone phosphate  (cytosol_0)
   Genes: fig|1297617.3.peg.3032

1289. Glycerol NAD oxidoreductase
   NAD + Glycerol ⇌ NADH + H + D Glyceraldehyde  (cytosol_0)
   Genes: (fig|1297617.3.peg.3290) or (fig|1297617.3.peg.2650) or (fig|1297617.3.peg.1269) or (fig|1297617.3.peg.308)

1290. D Glyceraldehyde NAD oxidoreductase
   H2O + NAD + D Glyceraldehyde → NADH + 2 H + Glycerate  (cytosol_0)
   Genes: (fig|1297617.3.peg.2848) or (fig|1297617.3.peg.3384)

1291. ATP R glycerate 2 phosphotransferase
   ATP + Glycerate ⇌ ADP + H + 2 Phospho D glycerate  (cytosol_0)
   Genes: fig|1297617.3.peg.2783

1292. D erythrose 4 phosphate NAD oxidoreductase
   H2O + NAD + D Erythrose4 phosphate → NADH + 2 H + 4 Phosphoerythronate  (cytosol_0)
   Genes: fig|1297617.3.peg.923

1293. Phosphoenolpyruvate D erythrose 4 phosphate C 1 carboxyvinyltransferase phosphate hydrolysing 2 carboxy 2 oxoethyl forming
   H2O + Phosphoenolpyruvate + D Erythrose4 phosphate → Phosphate + DAHP  (cytosol_0)
   Genes: ((fig|1297617.3.peg.1310) or (fig|1297617.3.peg.819)) and unknown genes

1294. 2 Dehydro 3 deoxy D arabino heptonate 7 phosphate phosphate lyase cyclyzing
   DAHP → Phosphate + 5 Dehydroquinate  (cytosol_0)
   Genes: fig|1297617.3.peg.820

1295. 3 Dehydroquinate hydro lyase
   5 Dehydroquinate → H2O + 3 Dehydroshikimate  (cytosol_0)
   Genes: fig|1297617.3.peg.825

1296. Shikimate NADP 3 oxidoreductase
   NADP + Shikimate ⇌ NADPH + H + 3 Dehydroshikimate  (cytosol_0)
   Genes: fig|1297617.3.peg.826

1297. Pyridoxal 5 phosphate synthase
   L Glutamine + Glyceraldehyde3 phosphate + D Ribulose5 phosphate → 3 H2O + Phosphate + Pyridoxal phosphate + L Glutamate + H  (cytosol_0)
   Genes: unknown gene

1298. ATP pyridoxal 5 phosphotransferase
   ATP + Pyridoxal ⇌ ADP + Pyridoxal phosphate + H  (cytosol_0)
   Genes: (fig|1297617.3.peg.2783) or (fig|1297617.3.peg.3460)

1299. D glucose 6 phosphate aldose ketose isomerase
   D glucose 6 phosphate ⇌ D fructose 6 phosphate  (cytosol_0)
   Genes: fig|1297617.3.peg.1

1300. beta D fructose 2 6 bisphosphate 2 phosphohydrolase
   H2O + D Fructose 2 6 bisphosphate ⇌ Phosphate + 2 H + D fructose 6 phosphate  (cytosol_0)
   Genes: (fig|1297617.3.peg.2229) or (fig|1297617.3.peg.2230) or (fig|1297617.3.peg.742)

1301. ATP D glucose 6 phosphotransferase
   ATP + D Glucose ⇌ ADP + H + D glucose 6 phosphate  (cytosol_0)
   Genes: fig|1297617.3.peg.2311

1302. alpha D Glucose 6 phosphate ketol isomerase
   D glucose 6 phosphate ⇌ beta D Glucose 6 phosphate  (cytosol_0)
   Genes: fig|1297617.3.peg.1

1303. ATP beta D glucose 6 phosphotransferase
   ATP + beta D Glucose ⇌ ADP + H + beta D Glucose 6 phosphate  (cytosol_0)
   Genes: fig|1297617.3.peg.2311

1304. beta D Glucose 1 phosphate 1 6 phosphomutase
   beta D Glucose 1 phosphate ⇌ beta D Glucose 6 phosphate  (cytosol_0)
   Genes: (fig|1297617.3.peg.2429) or (fig|1297617.3.peg.2429)

1305. alpha D Glucose 1 phosphate 1 6 phosphomutase
   Glucose 1 phosphate ⇌ D glucose 6 phosphate  (cytosol_0)
   Genes: fig|1297617.3.peg.2429

1306. D glucose 1 epimerase
   D Glucose ⇌ beta D Glucose  (cytosol_0)
   Genes: fig|1297617.3.peg.2320

1307. Amylomaltase maltohexaose
   Maltose + Maltohexaose ⇌ D Glucose + Maltoheptaose  (cytosol_0)
   Genes: fig|1297617.3.peg.980

1308. 3 phospho D glycerate 1 2 phosphomutase
   H + 1 3 Bisphospho D glycerate ⇌ DPG  (cytosol_0)
   Genes: fig|1297617.3.peg.2172

1309. R03298
   ATP + DPG ⇌ ADP + Phosphate + H + cDPG  (cytosol_0)
   Genes: fig|1297617.3.peg.628

1310. L serine hydro lyase adding indole L tryptophan forming
   L Serine + indol → H2O + L Tryptophan  (cytosol_0)
   Genes: ((fig|1297617.3.peg.3216) and (fig|1297617.3.peg.3217)) or (fig|1297617.3.peg.1153)

1311. L serine hydro lyase adding 1 C indol 3 ylglycerol 3 phosphate L tryptophan and glyceraldehyde 3 phosphate forming
   L Serine + Indoleglycerol phosphate → H2O + L Tryptophan + Glyceraldehyde3 phosphate  (cytosol_0)
   Genes: ((fig|1297617.3.peg.3216) and (fig|1297617.3.peg.3217)) or (fig|1297617.3.peg.1153)

1312. 5 fluorouridine monophosphate diphosphate phospho alpha D ribosyl transferase
   PRPP + 5 FU ⇌ PPi + 5 Fluorouridine monophosphate  (cytosol_0)
   Genes: (fig|1297617.3.peg.743) or (fig|1297617.3.peg.3538)

1313. ATP dephospho CoA 3 phosphotransferase
   ATP + Dephospho CoA → ADP + CoA + H  (cytosol_0)
   Genes: unknown gene

1314. acyl carrier protein synthase mitochondrial
   Adenosine 3 5 bisphosphate + 2 H + Phosphopantetheine → H2O + CoA  (cytosol_0)
   Genes: unknown gene

1315. 1 5 Phosphoribosyl 5 amino 4 carboxyimidazole L aspartate ligase ADP forming
   ATP + L Aspartate + 5 Phosphoribosyl 4 carboxy 5 aminoimidazole → ADP + Phosphate + H + SAICAR  (cytosol_0)
   Genes: (fig|1297617.3.peg.3539) or (fig|1297617.3.peg.3537)

1316. L arogenate 2 oxoglutarate aminotransferase
   Oxaloacetate + Pretyrosine ⇌ L Aspartate + Prephenate  (cytosol_0)
   Genes: fig|1297617.3.peg.2243

1317. carbamoyl phosphate L aspartate carbamoyltransferase
   L Aspartate + Carbamoylphosphate → Phosphate + H + N Carbamoyl L aspartate  (cytosol_0)
   Genes: fig|1297617.3.peg.2104

1318. S dihydroorotate amidohydrolase
   H2O + S Dihydroorotate ⇌ H + N Carbamoyl L aspartate  (cytosol_0)
   Genes: fig|1297617.3.peg.2344

1319. prephenate hydro lyase decarboxylating phenylpyruvate forming
   H + Prephenate → H2O + CO2 + Phenylpyruvate  (cytosol_0)
   Genes: (fig|1297617.3.peg.823) or ((fig|1297617.3.peg.2703) or (fig|1297617.3.peg.714) or (fig|1297617.3.peg.40) or (fig|1297617.3.peg.1091) or (fig|1297617.3.peg.2788))

1320. UTP L glutamine amido ligase ADP forming
   H2O + ATP + L Glutamine + UTP → ADP + Phosphate + L Glutamate + CTP + 2 H  (cytosol_0)
   Genes: (fig|1297617.3.peg.1287) or (fig|1297617.3.peg.655)

1321. 2 Deoxyuridine 5 triphosphate oxydized thioredoxin 2 oxidoreductase
   CTP + trdrd → H2O + dCTP + trdox  (cytosol_0)
   Genes: fig|1297617.3.peg.1300

1322. dCTP aminohydrolase dUMP forming
   2 H2O + dCTP ⇌ PPi + NH3 + H + dUMP  (cytosol_0)
   Genes: fig|1297617.3.peg.159

1323. ATP deoxyuridine 5 phosphotransferase
   ATP + Deoxyuridine ⇌ ADP + H + dUMP  (cytosol_0)
   Genes: fig|1297617.3.peg.3383

1324. 2 Deoxyuridine 5 monophosphate phosphohydrolase
   H2O + dUMP → Phosphate + Deoxyuridine  (cytosol_0)
   Genes: (fig|1297617.3.peg.2229) or (fig|1297617.3.peg.2230) or (fig|1297617.3.peg.742)

1325. 5 10 Methylenetetrahydrofolate dUMP C methyltransferase
   5 10 Methylenetetrahydrofolate + dUMP → dTMP + Dihydrofolate  (cytosol_0)
   Genes: fig|1297617.3.peg.14

1326. Thymidylate 5 phosphohydrolase
   H2O + dTMP → Phosphate + Thymidine  (cytosol_0)
   Genes: (fig|1297617.3.peg.2229) or (fig|1297617.3.peg.2230) or (fig|1297617.3.peg.742)

1327. ATP thymidine 5 phosphotransferase
   ATP + Thymidine ⇌ ADP + H + dTMP  (cytosol_0)
   Genes: fig|1297617.3.peg.3383

1328. ATP dTMP phosphotransferase
   ATP + H + dTMP ⇌ ADP + dTDP  (cytosol_0)
   Genes: fig|1297617.3.peg.248

1329. NAD kinase dTTP
   NAD + TTP ⇌ NADP + H + dTDP  (cytosol_0)
   Genes: fig|1297617.3.peg.541

1330. dTTP cytidine 5 phosphotransferase
   TTP + Cytidine ⇌ CMP + H + dTDP  (cytosol_0)
   Genes: fig|1297617.3.peg.1244

1331. NADPH oxidized thioredoxin oxidoreductase
   NADPH + H + trdox ⇌ NADP + trdrd  (cytosol_0)
   Genes: (fig|1297617.3.peg.3493) or (fig|1297617.3.peg.216)

1332. 2 Deoxyguanosine 5 triphosphate oxydized thioredoxin 2 oxidoreductase
   GTP + trdrd → H2O + dGTP + trdox  (cytosol_0)
   Genes: fig|1297617.3.peg.1300

1333. dGTP depurinated DNA purine transferase
   dGTP + Depurinated DNA ⇌ Deoxyribose triphosphate + DNA containing guanine  (cytosol_0)
   Genes: fig|1297617.3.peg.2311

1334. dATP depurinated DNA purinetransferase
   dATP + Depurinated DNA ⇌ Deoxyribose triphosphate + DNA adenine  (cytosol_0)
   Genes: fig|1297617.3.peg.2311

1335. O acetyl L homoserine acetate lyase L homocysteine forming
   H2S2O3 + O Acetyl L homoserine + trdrd → Acetate + H + Sulfite + Homocysteine + trdox  (cytosol_0)
   Genes: (fig|1297617.3.peg.2980) or (fig|1297617.3.peg.1323)

1336. 2 Deoxyuridine 5 triphosphate oxydized thioredoxin 2 oxidoreductase
   UTP + trdrd → H2O + dUTP + trdox  (cytosol_0)
   Genes: fig|1297617.3.peg.1300

1337. dUTP nucleotidohydrolase
   H2O + dUTP → PPi + 2 H + dUMP  (cytosol_0)
   Genes: (fig|1297617.3.peg.3513) or (fig|1297617.3.peg.686)

1338. hydrogen peroxide reductase thioredoxin
   H2O2 + trdrd → 2 H2O + trdox  (cytosol_0)
   Genes: fig|1297617.3.peg.3494

1339. 2 Deoxyadenosine 5 triphosphate oxydized thioredoxin 2 oxidoreductase
   ATP + trdrd → H2O + dATP + trdox  (cytosol_0)
   Genes: fig|1297617.3.peg.1300

1340. CDP diacylglycerol synthetase n C14 1
   CTP + 1 2 ditetradec 7 enoyl sn glycerol 3 phosphate ⇌ PPi + H + CDP 1 2 ditetradec 7 enoylglycerol  (cytosol_0)
   Genes: fig|1297617.3.peg.1169

1341. Phosphatidylglycerol synthase n C14 1
   Glycerol 3 phosphate + CDP 1 2 ditetradec 7 enoylglycerol ⇌ CMP + Phosphatidylglycerophosphate ditetradec 7 enoyl  (cytosol_0)
   Genes: fig|1297617.3.peg.2287

1342. Phosphatidylserine syntase n C14 1
   L Serine + CDP 1 2 ditetradec 7 enoylglycerol → CMP + 2 H + phosphatidylserine ditetradec 7 enoyl  (cytosol_0)
   Genes: fig|1297617.3.peg.2392

1343. Phosphatidylserine decarboxylase n C14 1
   2 H + phosphatidylserine ditetradec 7 enoyl ⇌ CO2 + phosphatidylethanolamine ditetradec 7 enoyl  (cytosol_0)
   Genes: fig|1297617.3.peg.2391

1344. CTP N acetylneuraminate cytidylyltransferase
   CTP + Neu5Ac → PPi + H + CMP N acetylneuraminate  (cytosol_0)
   Genes: fig|1297617.3.peg.3350

1345. R05113
   CMP N acetylneuraminate + GT1a ⇌ CMP + H + GQ1  (cytosol_0)
   Genes: fig|1297617.3.peg.537

1346. R04661
   CMP N acetylneuraminate + GD1a ⇌ CMP + H + GT1b  (cytosol_0)
   Genes: fig|1297617.3.peg.537

1347. R04632
   CMP N acetylneuraminate + GM2 ⇌ CMP + H + GD2  (cytosol_0)
   Genes: fig|1297617.3.peg.537

1348. CMP N acetylneuraminate alpha N acetylneuraminyl 2 3 beta D galactoside alpha 2 8 N acetylneuraminyltransferase
   CMP N acetylneuraminate + GM3 ⇌ CMP + H + GD3  (cytosol_0)
   Genes: fig|1297617.3.peg.537

1349. CMP N acetylneuraminate alpha N acetylneuraminyl 2 3 beta D galactoside alpha 2 8 N acetylneuraminyltransferase
   CMP N acetylneuraminate + alpha N Acetylneuraminyl 2 3 beta D galactosyl R ⇌ CMP + H + alpha N Acetylneuraminyl 2 8 alpha N acetylneuraminyl 2 3 beta D galactosyl R  (cytosol_0)
   Genes: fig|1297617.3.peg.537

1350. R04649
   CMP N acetylneuraminate + GM1 ⇌ CMP + H + GD1b  (cytosol_0)
   Genes: fig|1297617.3.peg.537

1351. CTP ethanolamine phosphate cytidylyltransferase
   CTP + Ciliatine ⇌ PPi + H + CMPciliatine  (cytosol_0)
   Genes: fig|1297617.3.peg.1471

1352. isotetradecanoyl phosphatidate cytidylyltransferase
   CTP + 1 2 diisotetradecanoyl sn glycerol 3 phosphate ⇌ PPi + H + CDP 1 2 diisotetradecanoylglycerol  (cytosol_0)
   Genes: fig|1297617.3.peg.1169

1353. isotetradecanoyl CDPdiacylglycerol serine O phosphatidyltransferase
   L Serine + CDP 1 2 diisotetradecanoylglycerol → CMP + 2 H + Diisotetradecanoylphosphatidylserine  (cytosol_0)
   Genes: fig|1297617.3.peg.2392

1354. isotetradecanoyl phosphatidylserine decarboxylase
   2 H + Diisotetradecanoylphosphatidylserine ⇌ CO2 + Diisotetradecanoylphosphatidylethanolamine  (cytosol_0)
   Genes: fig|1297617.3.peg.2391

1355. isotetradecanoyl CDPdiacylglycerol sn glycerol 3 phosphate 3 phosphatidyltransferase
   Glycerol 3 phosphate + CDP 1 2 diisotetradecanoylglycerol ⇌ CMP + Diisotetradecanoylphosphatidylglycerophosphate  (cytosol_0)
   Genes: fig|1297617.3.peg.2287

1356. CTP ethanolamine phosphate cytidylyltransferase
   CTP + Phosphoethanolamine ⇌ PPi + CDPethanolamine  (cytosol_0)
   Genes: fig|1297617.3.peg.1471

1357. R07384
   CMP + 2 H + Plasmenylethanolamine ⇌ CDPethanolamine + 1 Alkenyl 2 acylglycerol  (cytosol_0)
   Genes: fig|1297617.3.peg.54

1358. CDPethanolamine 1 alkyl 2 acylglycerol ethanolaminephosphotransferase
   CDPethanolamine + 1 Alkyl 2 acylglycerol ⇌ CMP + 2 H + 1 Alkyl 2 acylglycerophosphoethanolamine  (cytosol_0)
   Genes: fig|1297617.3.peg.54

1359. CDP diacylglycerol synthetase n C12 0
   CTP + 1 2 didodecanoyl sn glycerol 3 phosphate ⇌ PPi + H + CDP 1 2 didodecanoylglycerol  (cytosol_0)
   Genes: fig|1297617.3.peg.1169

1360. Phosphatidylserine syntase n C12 0
   L Serine + CDP 1 2 didodecanoylglycerol → CMP + 2 H + phosphatidylserine didodecanoyl  (cytosol_0)
   Genes: fig|1297617.3.peg.2392

1361. Phosphatidylserine decarboxylase n C12 0
   2 H + phosphatidylserine didodecanoyl ⇌ CO2 + phosphatidylethanolamine didodecanoyl  (cytosol_0)
   Genes: fig|1297617.3.peg.2391

1362. Phosphatidylglycerol synthase n C12 0
   Glycerol 3 phosphate + CDP 1 2 didodecanoylglycerol ⇌ CMP + Phosphatidylglycerophosphate didodecanoyl  (cytosol_0)
   Genes: fig|1297617.3.peg.2287

1363. CDP diacylglycerol synthetase n C16 1
   CTP + 1 2 dihexadec 9 enoyl sn glycerol 3 phosphate ⇌ PPi + H + CDP 1 2 dihexadec 9 enoylglycerol  (cytosol_0)
   Genes: fig|1297617.3.peg.1169

1364. Phosphatidylserine syntase n C16 1
   L Serine + CDP 1 2 dihexadec 9 enoylglycerol → CMP + 2 H + phosphatidylserine dihexadec 9 enoyl  (cytosol_0)
   Genes: fig|1297617.3.peg.2392

1365. Phosphatidylserine decarboxylase n C16 1
   2 H + phosphatidylserine dihexadec 9 enoyl ⇌ CO2 + phosphatidylethanolamine dihexadec 9enoyl  (cytosol_0)
   Genes: fig|1297617.3.peg.2391

1366. Phosphatidylglycerol synthase n C16 1
   Glycerol 3 phosphate + CDP 1 2 dihexadec 9 enoylglycerol ⇌ CMP + Phosphatidylglycerophosphate dihexadec 9 enoyl  (cytosol_0)
   Genes: fig|1297617.3.peg.2287

1367. anteisopentadecanoyl phosphatidate cytidylyltransferase
   CTP + 1 2 dianteisopentadecanoyl sn glycerol 3 phosphate ⇌ PPi + H + CDP 1 2 dianteisopentadecanoylglycerol  (cytosol_0)
   Genes: fig|1297617.3.peg.1169

1368. anteisopentadecanoyl CDPdiacylglycerol serine O phosphatidyltransferase
   L Serine + CDP 1 2 dianteisopentadecanoylglycerol → CMP + 2 H + Dianteisopentadecanoylphosphatidylserine  (cytosol_0)
   Genes: fig|1297617.3.peg.2392

1369. anteisopentadecanoyl phosphatidylserine decarboxylase
   2 H + Dianteisopentadecanoylphosphatidylserine ⇌ CO2 + Dianteisopentadecanoylphosphatidylethanolamine  (cytosol_0)
   Genes: fig|1297617.3.peg.2391

1370. anteisopentadecanoyl CDPdiacylglycerol sn glycerol 3 phosphate 3 phosphatidyltransferase
   Glycerol 3 phosphate + CDP 1 2 dianteisopentadecanoylglycerol ⇌ CMP + Dianteisopentadecanoylphosphatidylglycerophosphate  (cytosol_0)
   Genes: fig|1297617.3.peg.2287

1371. CTP N methylethanolamine phosphate cytidylyltransferase
   CTP + N Methylethanolamine phosphate ⇌ PPi + CDP N methylethanolamine  (cytosol_0)
   Genes: fig|1297617.3.peg.629

1372. anteisoheptadecanoyl phosphatidate cytidylyltransferase
   CTP + 1 2 dianteisoheptadecanoyl sn glycerol 3 phosphate ⇌ PPi + H + CDP 1 2 dianteisoheptadecanoylglycerol  (cytosol_0)
   Genes: fig|1297617.3.peg.1169

1373. anteisoheptadecanoyl CDPdiacylglycerol serine O phosphatidyltransferase
   L Serine + CDP 1 2 dianteisoheptadecanoylglycerol → CMP + 2 H + Dianteisoheptadecanoylphosphatidylserine  (cytosol_0)
   Genes: fig|1297617.3.peg.2392

1374. anteisoheptadecanoyl phosphatidylserine decarboxylase
   2 H + Dianteisoheptadecanoylphosphatidylserine ⇌ CO2 + Dianteisoheptadecanoylphosphatidylethanolamine  (cytosol_0)
   Genes: fig|1297617.3.peg.2391

1375. anteisoheptadecanoyl CDPdiacylglycerol sn glycerol 3 phosphate 3 phosphatidyltransferase
   Glycerol 3 phosphate + CDP 1 2 dianteisoheptadecanoylglycerol ⇌ CMP + Dianteisoheptadecanoylphosphatidylglycerophosphate  (cytosol_0)
   Genes: fig|1297617.3.peg.2287

1376. anteisoheptadecanoyl Phosphatidylglycerophosphate phosphohydrolase
   H2O + Dianteisoheptadecanoylphosphatidylglycerophosphate → Phosphate + H + Dianteisoheptadecanoylphosphatidylglycerol  (cytosol_0)
   Genes: unknown gene

1377. anteisoheptadecanoyl cardiolipin synthase
   2 Dianteisoheptadecanoylphosphatidylglycerol ⇌ Glycerol + Anteisoheptadecanoylcardiolipin B subtilis  (cytosol_0)
   Genes: fig|1297617.3.peg.756

1378. stearoyl cardiolipin synthase
   2 Phosphatidylglycerol dioctadecanoyl ⇌ Glycerol + Stearoylcardiolipin B subtilis  (cytosol_0)
   Genes: fig|1297617.3.peg.756

1379. isoheptadecanoyl cardiolipin synthase
   2 Diisoheptadecanoylphosphatidylglycerol ⇌ Glycerol + Isoheptadecanoylcardiolipin B subtilis  (cytosol_0)
   Genes: fig|1297617.3.peg.756

1380. myristoyl cardiolipin synthase
   2 Phosphatidylglycerol ditetradecanoyl ⇌ Glycerol + Myristoylcardiolipin B subtilis  (cytosol_0)
   Genes: fig|1297617.3.peg.756

1381. isohexadecanoyl cardiolipin synthase
   2 Diisohexadecanoylphosphatidylglycerol ⇌ Glycerol + Isohexadecanoylcardiolipin B subtilis  (cytosol_0)
   Genes: fig|1297617.3.peg.756

1382. isopentadecanoyl cardiolipin synthase
   2 Diisopentadecanoylphosphatidylglycerol ⇌ Glycerol + Isopentadecanoylcardiolipin B subtilis  (cytosol_0)
   Genes: fig|1297617.3.peg.756

1383. palmitoyl cardiolipin synthase
   2 Phosphatidylglycerol dihexadecanoyl ⇌ Glycerol + Palmitoylcardiolipin B subtilis  (cytosol_0)
   Genes: fig|1297617.3.peg.756

1384. ATP glycerol 3 phosphotransferase
   ATP + Glycerol ⇌ ADP + H + Glycerol 3 phosphate  (cytosol_0)
   Genes: fig|1297617.3.peg.3640

1385. isopentadecanoyl CDPdiacylglycerol sn glycerol 3 phosphate 3 phosphatidyltransferase
   Glycerol 3 phosphate + CDP 1 2 diisopentadecanoylglycerol ⇌ CMP + Diisopentadecanoylphosphatidylglycerophosphate  (cytosol_0)
   Genes: fig|1297617.3.peg.2287

1386. Lysophospholipase L2 2 acylglycerophosphotidate n C12 0
   H2O + 2 dodecanoyl sn glycerol 3 phosphate ⇌ 2 H + Glycerol 3 phosphate + ddca  (cytosol_0)
   Genes: fig|1297617.3.peg.116

1387. Lysophospholipase L1 2 acylglycerophosphotidate n C12 0 periplasm
   H2O + 1 dodecanoyl sn glycerol 3 phosphate ⇌ H + Glycerol 3 phosphate + ddca  (cytosol_0)
   Genes: fig|1297617.3.peg.116

1388. Lysophospholipase L2 2 acylglycerophosphotidate n C18 1
   H2O + 2 octadec 11 enoyl sn glycerol 3 phosphate ⇌ 2 H + Glycerol 3 phosphate + octadecenoate  (cytosol_0)
   Genes: fig|1297617.3.peg.116

1389. Lysophospholipase L1 2 acylglycerophosphotidate n C18 1 periplasm
   H2O + 1 octadec 11 enoyl sn glycerol 3 phosphate ⇌ 2 H + Glycerol 3 phosphate + octadecenoate  (cytosol_0)
   Genes: fig|1297617.3.peg.116

1390. Lysophospholipase L1 2 acylglycerophosphotidate n C16 0 periplasm
   H2O + 1 hexadecanoyl sn glycerol 3 phosphate ⇌ 2 H + Glycerol 3 phosphate + Palmitate  (cytosol_0)
   Genes: fig|1297617.3.peg.116

1391. Phosphatidylglycerol synthase n C16 0
   Glycerol 3 phosphate + CDP 1 2 dihexadecanoylglycerol ⇌ CMP + Phosphatidylglycerophosphate dihexadecanoyl  (cytosol_0)
   Genes: fig|1297617.3.peg.2287

1392. Phosphatidylglycerol synthase n C18 1
   Glycerol 3 phosphate + CDP 1 2 dioctadec 11 enoylglycerol ⇌ CMP + Phosphatidylglycerophosphate dioctadec 11 enoyl  (cytosol_0)
   Genes: fig|1297617.3.peg.2287

1393. Lysophospholipase L2 2 acylglycerophosphotidate n C18 0
   H2O + 2 octadecanoyl sn glycerol 3 phosphate ⇌ 2 H + Glycerol 3 phosphate + ocdca  (cytosol_0)
   Genes: fig|1297617.3.peg.116

1394. Lysophospholipase L1 2 acylglycerophosphotidate n C18 0 periplasm
   H2O + 1 octadecanoyl sn glycerol 3 phosphate ⇌ H + Glycerol 3 phosphate + ocdca  (cytosol_0)
   Genes: fig|1297617.3.peg.116

1395. Lysophospholipase L2 2 acylglycerophosphotidate n C16 1
   H2O + 2 hexadec 9 enoyl sn glycerol 3 phosphate ⇌ 2 H + Glycerol 3 phosphate + hexadecenoate  (cytosol_0)
   Genes: fig|1297617.3.peg.116

1396. Phosphatidylglycerol synthase n C18 0
   Glycerol 3 phosphate + CDP 1 2 dioctadecanoylglycerol ⇌ CMP + Phosphatidylglycerophosphate dioctadecanoyl  (cytosol_0)
   Genes: fig|1297617.3.peg.2287

1397. phosphatidylglycerol phosphate phosphatase periplasm n C18 0
   H2O + Phosphatidylglycerophosphate dioctadecanoyl → Phosphate + H + Phosphatidylglycerol dioctadecanoyl  (cytosol_0)
   Genes: unknown gene

1398. Lysophospholipase L2 2 acylglycerophosphotidate n C16 0
   H2O + 2 hexadecanoyl sn glycerol 3 phosphate ⇌ 2 H + Glycerol 3 phosphate + Palmitate  (cytosol_0)
   Genes: fig|1297617.3.peg.116

1399. Lysophospholipase L2 2 acylglycerophosphotidate n C14 0
   H2O + 2 tetradecanoyl sn glycerol 3 phosphate ⇌ 2 H + Glycerol 3 phosphate + Myristic acid  (cytosol_0)
   Genes: fig|1297617.3.peg.116

1400. isoheptadecanoyl CDPdiacylglycerol sn glycerol 3 phosphate 3 phosphatidyltransferase
   Glycerol 3 phosphate + CDP 1 2 diisoheptadecanoylglycerol ⇌ CMP + Diisoheptadecanoylphosphatidylglycerophosphate  (cytosol_0)
   Genes: fig|1297617.3.peg.2287

1401. isoheptadecanoyl Phosphatidylglycerophosphate phosphohydrolase
   H2O + Diisoheptadecanoylphosphatidylglycerophosphate → Phosphate + H + Diisoheptadecanoylphosphatidylglycerol  (cytosol_0)
   Genes: unknown gene

1402. Lysophospholipase L1 2 acylglycerophosphotidate n C16 1 periplasm
   H2O + 1 hexadec 9 enoyl sn glycerol 3 phosphate ⇌ 2 H + Glycerol 3 phosphate + hexadecenoate  (cytosol_0)
   Genes: fig|1297617.3.peg.116

1403. Lysophospholipase L1 2 acylglycerophosphotidate n C14 0 periplasm
   H2O + 1 tetradecanoyl sn glycerol 3 phosphate ⇌ H + Glycerol 3 phosphate + Myristic acid  (cytosol_0)
   Genes: fig|1297617.3.peg.116

1404. CTP sn glycerol 3 phosphate cytidylyltransferase
   CTP + Glycerol 3 phosphate → PPi + CDPglycerol  (cytosol_0)
   Genes: unknown gene

1405. isoheptadecanoyl lipoteichoic acid synthesis n24 linked unsubstituted
   24 CDPglycerol + Diglucosyl 1 2 diisoheptadecanoylglycerol → 24 CMP + 24 H + Isoheptadecanoyllipoteichoic acid n24 linked unsubstituted  (cytosol_0)
   Genes: unknown gene

1406. isoheptadecanoyl lipoteichoic acid synthesis n24 linked N acetylglucosamine substituted
   24 UDP N acetylglucosamine + Isoheptadecanoyllipoteichoic acid n24 linked unsubstituted → 24 UDP + Isoheptadecanoyllipoteichoic acid n24 linked N acetyl D glucosamine  (cytosol_0)
   Genes: unknown gene

1407. isoheptadecanoyl lipoteichoic acid synthesis n24 linked glucose substituted
   24 UDP glucose + Isoheptadecanoyllipoteichoic acid n24 linked unsubstituted → 24 UDP + Isoheptadecanoyllipoteichoic acid n24 linked glucose substituted  (cytosol_0)
   Genes: unknown gene

1408. anteisoheptadecanoyl lipoteichoic acid synthesis n24 linked unsubstituted
   24 CDPglycerol + Diglucosyl 1 2 dianteisoheptadecanoylglycerol → 24 CMP + 24 H + Anteisoheptadecanoyllipoteichoic acid n24 linked unsubstituted  (cytosol_0)
   Genes: unknown gene

1409. anteisoheptadecanoyl lipoteichoic acid synthesis n24 linked glucose substituted
   24 UDP glucose + Anteisoheptadecanoyllipoteichoic acid n24 linked unsubstituted → 24 UDP + Anteisoheptadecanoyllipoteichoic acid n24 linked glucose substituted  (cytosol_0)
   Genes: unknown gene

1410. anteisoheptadecanoyl lipoteichoic acid synthesis n24 linked N acetylglucosamine substituted
   24 UDP N acetylglucosamine + Anteisoheptadecanoyllipoteichoic acid n24 linked unsubstituted → 24 UDP + Anteisoheptadecanoyllipoteichoic acid n24 linked N acetyl D glucosamine  (cytosol_0)
   Genes: unknown gene

1411. stearoyl lipoteichoic acid synthesis n24 linked unsubstituted
   24 CDPglycerol + Diglucosyl 1 2 distearoylglycerol → 24 CMP + 24 H + Stearoyllipoteichoic acid n24 linked unsubstituted  (cytosol_0)
   Genes: unknown gene

1412. stearoyl lipoteichoic acid synthesis n24 linked glucose substituted
   24 UDP glucose + Stearoyllipoteichoic acid n24 linked unsubstituted → 24 UDP + Stearoyllipoteichoic acid n24 linked glucose substituted  (cytosol_0)
   Genes: unknown gene

1413. stearoyl lipoteichoic acid synthesis n24 linked N acetylglucosamine substituted
   24 UDP N acetylglucosamine + Stearoyllipoteichoic acid n24 linked unsubstituted → 24 UDP + Stearoyllipoteichoic acid n24 linked N acetyl D glucosamine  (cytosol_0)
   Genes: unknown gene

1414. anteisoheptadecanoyl glycerol 3 phosphate O acyltransferase
   Glycerol 3 phosphate + fa12coa → CoA + 1 anteisoheptadecanoyl sn glycerol 3 phosphate  (cytosol_0)
   Genes: unknown gene

1415. anteisoheptadecanoyl 1 acylglycerol 3 phosphate O acyltransferase
   fa12coa + 1 anteisoheptadecanoyl sn glycerol 3 phosphate → CoA + H + 1 2 dianteisoheptadecanoyl sn glycerol 3 phosphate  (cytosol_0)
   Genes: fig|1297617.3.peg.633

1416. anteisoheptadecanoyl Diacylglycerol kinase
   ADP + 1 2 dianteisoheptadecanoyl sn glycerol 3 phosphate → ATP + 1 2 Dianteisoheptadecanoyl sn glycerol  (cytosol_0)
   Genes: unknown gene

1417. anteisoheptadecanoyl UDP glucosyltransferase monoglucosyl
   UDP glucose + 1 2 Dianteisoheptadecanoyl sn glycerol ⇌ UDP + Monoglucosyl 1 2 dianteisoheptadecanoylglycerol  (cytosol_0)
   Genes: fig|1297617.3.peg.228

1418. anteisoheptadecanoyl UDP glucosyltransferase diglucosyl
   UDP glucose + Monoglucosyl 1 2 dianteisoheptadecanoylglycerol ⇌ UDP + Diglucosyl 1 2 dianteisoheptadecanoylglycerol  (cytosol_0)
   Genes: fig|1297617.3.peg.228

1419. isoheptadecanoyl glycerol 3 phosphate O acyltransferase
   Glycerol 3 phosphate + fa11coa → CoA + 1 isoheptadecanoyl sn glycerol 3 phosphate  (cytosol_0)
   Genes: unknown gene

1420. isoheptadecanoyl 1 acylglycerol 3 phosphate O acyltransferase
   fa11coa + 1 isoheptadecanoyl sn glycerol 3 phosphate → CoA + H + 1 2 diisoheptadecanoyl sn glycerol 3 phosphate  (cytosol_0)
   Genes: fig|1297617.3.peg.633

1421. isoheptadecanoyl phosphatidate cytidylyltransferase
   CTP + 1 2 diisoheptadecanoyl sn glycerol 3 phosphate ⇌ PPi + H + CDP 1 2 diisoheptadecanoylglycerol  (cytosol_0)
   Genes: fig|1297617.3.peg.1169

1422. isoheptadecanoyl CDPdiacylglycerol serine O phosphatidyltransferase
   L Serine + CDP 1 2 diisoheptadecanoylglycerol → CMP + 2 H + Diisoheptadecanoylphosphatidylserine  (cytosol_0)
   Genes: fig|1297617.3.peg.2392

1423. isoheptadecanoyl phosphatidylserine decarboxylase
   2 H + Diisoheptadecanoylphosphatidylserine ⇌ CO2 + Diisoheptadecanoylphosphatidylethanolamine  (cytosol_0)
   Genes: fig|1297617.3.peg.2391

1424. isoheptadecanoyl Diacylglycerol kinase
   ADP + 1 2 diisoheptadecanoyl sn glycerol 3 phosphate → ATP + 1 2 Diisoheptadecanoyl sn glycerol  (cytosol_0)
   Genes: unknown gene